One subsystem of CP061335 (sDiegoMart/coralme), a genome-scale metabolic model of an organism or community that the file does not name: 44 reactions and 58 genes.
The model file names no subsystems; reactions are grouped by the subsystem or pathway that their identifiers have in BiGG, VMH, KEGG or MetaCyc, so a group may be only a fragment of its pathway.

reaction | equation | compartment | EC | gene rule | PMID
GLUt2rppirr | H+ [periplasm] + L-Glutamate [periplasm] → L-Glutamate [cytosol] + H+ [cytosol] | several | - | G_PA14_72340 [ICJ54_02415] | -
Glycine transport via ABC system | ATP [cytosol] + H2O [cytosol] + Glycine [periplasm] → ADP [cytosol] + Phosphate [cytosol] + H+ [cytosol] + Glycine [cytosol] | several | - | G_PA14_14100 [ICJ54_23040] | -
GLYCLTt4pprev | Sodium [periplasm] + Glycolate [periplasm] ⇌ Sodium [cytosol] + Glycolate [cytosol] | several | - | G_PA14_22350 [ICJ54_08490] | -
Octadecanoate transport via proton symport | H+ [periplasm] + Octadecanoate (n-C18:0) [periplasm] → H+ [cytosol] + Octadecanoate (n-C18:0) [cytosol] | several | - | G_PA14_27920 [ICJ54_10330] | -
Octadecenoate transport via proton symport | H+ [periplasm] + Octadecenoate (n-C18:1) [periplasm] → H+ [cytosol] + Octadecenoate (n-C18:1) [cytosol] | several | - | G_PA14_27920 [ICJ54_10330] | -
rJB00232 | ATP [cytosol] + H2O [cytosol] + trans-4-Hydroxy-L-proline [extracellular space] ⇌ ADP [cytosol] + Phosphate [cytosol] + H+ [cytosol] + trans-4-Hydroxy-L-proline [cytosol] | several | 3.6.3.32 | G_PA14_67270 [ICJ54_13085] and G_PA14_67280 [ICJ54_13080] and G_PA14_67300 [ICJ54_13075] | -
Dipeptide transport via ABC system (ala-gly) | ATP [cytosol] + H2O [cytosol] + L-alanylglycine [extracellular space] → ADP [cytosol] + Phosphate [cytosol] + H+ [cytosol] + L-alanylglycine [cytosol] | several | 3.6.3.23, 3.A.1.5.- | G_PA14_58440 [ICJ54_06610] and G_PA14_58450 [ICJ54_06605] and G_PA14_58470 [ICJ54_06600] and G_PA14_58490 [ICJ54_06595] | -
Dipeptide transport via ABC system (gly-glu) | ATP [cytosol] + H2O [cytosol] + gly-glu-L [extracellular space] → ADP [cytosol] + Phosphate [cytosol] + H+ [cytosol] + gly-glu-L [cytosol] | several | - | G_PA14_58440 [ICJ54_06610] and G_PA14_58450 [ICJ54_06605] and G_PA14_58470 [ICJ54_06600] and G_PA14_58490 [ICJ54_06595] | -
Dipeptide transport via ABC system (gly-pro-L) | ATP [cytosol] + H2O [cytosol] + gly-pro-L [extracellular space] → ADP [cytosol] + Phosphate [cytosol] + H+ [cytosol] + gly-pro-L [cytosol] | several | 3.A.1.5.- | G_PA14_58440 [ICJ54_06610] and G_PA14_58450 [ICJ54_06605] and G_PA14_58470 [ICJ54_06600] and G_PA14_58490 [ICJ54_06595] | -
PQS release | 2-heptyl-3-hydroxy-4-quinolone [cytosol] ⇌ 2-heptyl-3-hydroxy-4-quinolone [extracellular space] | several | - | - | -
phosphonate transport via ABC system | ATP [cytosol] + H2O [cytosol] + Phosphonate [extracellular space] → ADP [cytosol] + Phosphate [cytosol] + H+ [cytosol] + Phosphonate [cytosol] | several | 2.7.8.37, 3.6.3.28 | G_PA14_21160 [ICJ54_06320] and G_PA14_21175 [ICJ54_06315] and G_PA14_21150 [ICJ54_06325] and G_PA14_21140 [ICJ54_06330] | -
MOPS transport via ABC system | ATP [cytosol] + H2O [cytosol] + MOPS [extracellular space] → ADP [cytosol] + Phosphate [cytosol] + H+ [cytosol] + MOPS [cytosol] | several | 3.6.3.- | (G_PA14_02330 [ICJ54_02895] and G_PA14_02340 [ICJ54_02900]) or (G_PA14_34770 [ICJ54_02635] and G_PA14_34780 [ICJ54_02640] and G_PA14_34790 [ICJ54_02645]) or (G_PA14_19570 [ICJ54_03060] and G_PA14_19580 [ICJ54_03065]) | -
Alginate production outer membrane protein | Acetylated Alginate [cytosol] ⇌ Acetylated Alginate [extracellular space] | several | - | G_PA14_18510 [ICJ54_23105] | -
rJB00285 | cis-2-Decenoic acid [cytosol] → cis-2-Decenoic acid [extracellular space] | several | - | - | -
L-methionine R-oxide transport via ABC system | ATP [cytosol] + H2O [cytosol] + L-methionine - R-oxide [extracellular space] → ADP [cytosol] + Phosphate [cytosol] + H+ [cytosol] + L-methionine - R-oxide [cytosol] | several | - | G_PA14_34260 [ICJ54_02960] and G_PA14_34270 [ICJ54_02965] and G_PA14_34280 [ICJ54_02970] | -
THMtpp | H+ [periplasm] + Thiamin [periplasm] ⇌ H+ [cytosol] + Thiamin [cytosol] | several | - | G_PA14_05790 [ICJ54_18415] or G_PA14_06230 [ICJ54_19735] | -
THMPPtex | Thiamine diphosphate [extracellular space] ⇌ Thiamine diphosphate [cytosol] | several | - | - | -
NADH16pp_q9 | 4 H+ [cytosol] + NADH [cytosol] + Ubiquinone-9 [cytosol] → NAD+ [cytosol] + 3 H+ [periplasm] + Ubiquinol-9 [cytosol] | several | 1.6.5.3 | G_PA14_30020 [ICJ54_18835] and G_PA14_30010 [ICJ54_18840] and G_PA14_29990 [ICJ54_18845] and G_PA14_29980 [ICJ54_18850] and G_PA14_29970 [ICJ54_18855] and G_PA14_29940 [ICJ54_18860] and G_PA14_29930 [ICJ54_18865] and G_PA14_29920 [ICJ54_18870] and G_PA14_29900 [ICJ54_18875] and G_PA14_29890 [ICJ54_18880] and G_PA14_29880 [ICJ54_18885] and G_PA14_29860 [ICJ54_18890] and G_PA14_29850 [ICJ54_18895] | -
BTDD_SStex | (2S,3S)-Butane-2,3-diol [extracellular space] ⇌ (2S,3S)-Butane-2,3-diol [periplasm] | several | - | - | -
BTDDtpp_SS | (2S,3S)-Butane-2,3-diol [periplasm] ⇌ (2S,3S)-Butane-2,3-diol [cytosol] | several | - | - | -
BTDD_mesotex | Meso-2,3-Butanediol [extracellular space] ⇌ Meso-2,3-Butanediol [periplasm] | several | - | - | -
BTDDtpp_meso | Meso-2,3-Butanediol [periplasm] ⇌ Meso-2,3-Butanediol [cytosol] | several | - | - | -
Citrate-Mg2+:H+ symporter | H+ [periplasm] + Citrate [periplasm] + Magnesium [periplasm] → H+ [cytosol] + Citrate [cytosol] + Magnesium [cytosol] | several | - | G_PA14_72170 [ICJ54_02465] | -
L-asparagine transport in via proton symport | H+ [extracellular space] + L-Asparagine [extracellular space] ⇌ H+ [cytosol] + L-Asparagine [cytosol] | several | - | G_PA14_04210 [ICJ54_03585] | -
DODECtex | n-Dodecane [extracellular space] ⇌ n-Dodecane [periplasm] | several | - | - | -
DODECtpp | n-Dodecane [periplasm] ⇌ n-Dodecane [cytosol] | several | - | - | -
TETDECtex | n-Tetradecane [extracellular space] ⇌ n-Tetradecane [periplasm] | several | - | - | -
TETDECtpp | n-Tetradecane [periplasm] ⇌ n-Tetradecane [cytosol] | several | - | - | -
HEXDECtex | n-Hexadecane [extracellular space] ⇌ n-Hexadecane [periplasm] | several | - | - | -
HEXDECtpp | n-Hexadecane [periplasm] ⇌ n-Hexadecane [cytosol] | several | - | - | -
ACGLUtex | N-Acetyl-L-glutamate [extracellular space] ⇌ N-Acetyl-L-glutamate [periplasm] | several | - | - | -
ACGLUtpp | N-Acetyl-L-glutamate [periplasm] ⇌ N-Acetyl-L-glutamate [cytosol] | several | - | - | -
PYOH2tex | reduced pyocyanin [cytosol] → reduced pyocyanin [extracellular space] | several | - | - | -
PYOtex | pyocyanin [extracellular space] → pyocyanin [cytosol] | several | - | - | -
PCAtex | phenazine-1-carboxylic acid [extracellular space] → phenazine-1-carboxylic acid [cytosol] | several | - | - | -
PCAH2tex | reduced phenazine-1-carboxylic acid [cytosol] → reduced phenazine-1-carboxylic acid [extracellular space] | several | - | - | -
TYMtpp | Tyramine [periplasm] ⇌ Tyramine [cytosol] | several | - | - | -
CIO3pp_q8 | 0.5 O2 [cytosol] + 3 H+ [cytosol] + Ubiquinol-8 [cytosol] → H2O [cytosol] + 3 H+ [periplasm] + Ubiquinone-8 [cytosol] | several | 1.10.3.- | G_PA14_13030 [ICJ54_23470] and G_PA14_13040 [ICJ54_23465] | - Closed in the default model.
CIO3pp_q9 | 0.5 O2 [cytosol] + 3 H+ [cytosol] + Ubiquinol-9 [cytosol] → H2O [cytosol] + 3 H+ [periplasm] + Ubiquinone-9 [cytosol] | several | 1.10.3.- | G_PA14_13030 [ICJ54_23470] and G_PA14_13040 [ICJ54_23465] | - Closed in the default model.
Transport of 23dhbzs (to cytosol) | 2,3-dihydroxybenzoylserine [periplasm] → 2,3-dihydroxybenzoylserine [cytosol] | several | - | - | -
rJB00271 | 2 H+ [cytosol] + 2 Ferricytochrome c [cytosol] + Ubiquinol-9 [cytosol] ⇌ 2 H+ [periplasm] + 2 Ferrocytochrome c [cytosol] + Ubiquinone-9 [cytosol] | several | 1.10.2.2 | G_PA14_57570 [ICJ54_22945] and G_PA14_57560 [ICJ54_22940] and G_PA14_57540 [ICJ54_22935] | -
CYTCBB4pp_1 | 0.5 O2 [cytosol] + 4 H+ [cytosol] + 2 Ferrocytochrome c [cytosol] → H2O [cytosol] + 4 H+ [periplasm] + 2 Ferricytochrome c [cytosol] | several | 1.9.3.1 | G_PA14_44360 [ICJ54_19445] and G_PA14_44390 [ICJ54_19460] and G_PA14_44350 [ICJ54_19455] and G_PA14_44370 [ICJ54_19450] and G_PA14_72460 [ICJ54_02355] | - Closed in the default model.
CYTCBB4pp_2 | 0.5 O2 [cytosol] + 4 H+ [cytosol] + 2 Ferrocytochrome c [cytosol] → H2O [cytosol] + 4 H+ [periplasm] + 2 Ferricytochrome c [cytosol] | several | 1.9.3.1 | G_PA14_44360 [ICJ54_19445] and G_PA14_44390 [ICJ54_19460] and G_PA14_44350 [ICJ54_19455] and G_PA14_44340 [ICJ54_19430] and G_PA14_72460 [ICJ54_02355] | - Closed in the default model.
CYTCAA6pp | 0.5 O2 [cytosol] + 6 H+ [cytosol] + 2 Ferrocytochrome c [cytosol] → H2O [cytosol] + 6 H+ [periplasm] + 2 Ferricytochrome c [cytosol] | several | 1.9.3.1 | G_PA14_01290 [ICJ54_02235] and G_PA14_01300 [ICJ54_02240] and G_PA14_01310 [ICJ54_02245] and G_PA14_01320 [ICJ54_02250] and G_PA14_72460 [ICJ54_02355] | - Closed in the default model.

Subsystem: Transport